iFermCell356 (e-taan/JIMB), a genome-scale metabolic model of an organism or community that the file does not name: subsystems with one or two reactions
The model file names no subsystems; reactions are grouped by the subsystem or pathway that their identifiers have in BiGG, VMH, KEGG or MetaCyc, so a group may be only a fragment of its pathway.

Transport, extracellular
1. D xylose transport
   xylose-D [extracellular space] <-> xylose-D [cytosol]
2. H2O transport
   H2O [extracellular space] <-> H2O [cytosol]

Calvin cycle/Pentose phosphate pathway
1. Phosphoketolase (fructose-6-phosphate utilizing)
   D-Fructose 6-phosphate + xylose-D -> Acetyl phosphate + D-Erythrose 4-phosphate + H2O  (cytosol)

Fatty Acid Metabolism
1. Butanoyl-CoA:acetyl-CoA C-butanoyltransferase, EC 2.3.1.16, 2.3.1.9
   Acetyl-CoA + Butanoyl-CoA <-> 3-Oxohexanoyl-CoA + CoA  (cytosol)
2. Hexanoyl-CoA:acetyl-CoA C-acyltransferase, EC 2.3.1.9
   Acetyl-CoA + Hexanoyl-CoA (n-C6:0CoA) <-> 3-Oxooctanoyl-CoA + CoA  (cytosol)

Anaplerotic Pathway
1. Lactoyl coA dehydratase, EC 4.2.1.54
   Lactoyl-CoA <-> Acrylyl-CoA + H2O  (cytosol)

Glycerophospholipid metabolism
1. Glycerol-3-phosphate dehydrogenase (NAD), EC 1.1.1.8, 1.1.1.94
   Dihydroxyacetone phosphate + H+ + NADH <-> Glycerol 3-phosphate + NAD+  (cytosol)

Oxidative Phosphorylation
1. *ATP Synthase, EC 3.6.3.14
   ADP [cytosol] + xylose-D [cytosol] + 4 H+ [compartment i] <-> ATP_IMF [extracellular space] + ATP [cytosol] + 3 H+ [cytosol] + H2O [cytosol]
2. NAD(P) transhydrogenase, EC 1.6.1.1
   NADH [cytosol] + NADP+ [cytosol] + 2 H+ [compartment i] <-> NADPH [cytosol] + 2 H+ [cytosol] + NAD+ [cytosol]

Citrate cycle (TCA cycle)
1. Isocitrate dehydrogenase (NAD), EC 1.1.1.286, 1.1.1.41
   Isocitrate + NAD+ <-> 2-Oxoglutarate + CO2 + NADH  (cytosol)

Cofactor and Prosthetic Group Biosynthesis
1. NAD kinase, EC 2.7.1.23
   ATP [cytosol] + NAD+ [cytosol] + ATP_SLP [extracellular space] <-> NADP+ [cytosol] + ADP [cytosol] + H+ [cytosol]

Nucleotide Salvage Pathway
1. Adenylate kinase, EC 2.7.4.3
   AMP [cytosol] + ATP [cytosol] + ATP_SLP [extracellular space] -> 2 ADP [cytosol]

Butanoate metabolism
1. Butyrate kinase, EC 2.7.2.7
   Butyrate (n-C4:0) [cytosol] + ATP [cytosol] + ATP_SLP [extracellular space] <-> Butanoyl phosphate [cytosol] + ADP [cytosol]